One subsystem of 504_or_mb1_mdr_rdr_dp_mb2_lib_bz_fix (JorgeAEP/JorgeEspejel_MasterThesis), a genome-scale metabolic model of an organism or community that the file does not name: 6 reactions and 1 gene.
The model file names no subsystems; reactions are grouped by the subsystem or pathway that their identifiers have in BiGG, VMH, KEGG or MetaCyc, so a group may be only a fragment of its pathway.

1. NADH hydratase
   H2O + NADH => (R)-NADHX  (cytosol)
   Genes: none (spontaneous)

2. NADHX epimerase
   Adenosine 5'-(3-{5-[(2S)-5-carbamoyl-2-hydroxy-3,4-dihydropyridin-1-yl]-5-deoxy-?-D-ribofuranosyl} dihydrogen diphosphate) <=> (R)-NADHX  (cytosol)
   Genes: BJFLDI_05368

3. NADHX dehydratase
   ADP + Adenosine 5'-(3-{5-[(2S)-5-carbamoyl-2-hydroxy-3,4-dihydropyridin-1-yl]-5-deoxy-?-D-ribofuranosyl} dihydrogen diphosphate) => AMP + H+ + NADH + Phosphate  (cytosol)
   Genes: BJFLDI_05368

4. NADPH hydratase
   H2O + NADPH => (R)-NADPHX  (cytosol)
   Genes: none (spontaneous)

5. NADPHX epimerase
   (R)-NADPHX <=> (S)-NADPHX  (cytosol)
   Genes: BJFLDI_05368

6. NADPHX dehydratase
   ADP + (S)-NADPHX => AMP + H+ + NADPH + Phosphate  (cytosol)
   Genes: BJFLDI_05368

Subsystem: Metabolite Repair